Porphyrin and chlorophyll metabolism in Prochlorococcus marinus subsp. pastoris str. CCMP1986
Subsystem of Prochlorococcus_marinus_subsp._pastoris_str._CCMP1986_SEED_model (yw595/SEED), a genome-scale metabolic model of Prochlorococcus marinus subsp. pastoris str. CCMP1986. It holds 52 reactions and 41 genes.
The model file names no subsystems; reactions are grouped by the subsystem or pathway that their identifiers have in BiGG, VMH, KEGG or MetaCyc, so a group may be only a fragment of its pathway.

1. ATP:cobinamide Cobeta-adenosyltransferase (rxn05029), EC 2.5.1.17
   ATP + Cobinamide <-> Triphosphate + Adenosyl cobinamide  (cytosol)
   Genes: peg.520

2. ATP:cob(I)yrinic acid-a,c-diamide Cobeta-adenosyltransferase (rxn03535), EC 2.5.1.17
   ATP + Cob(I)yrinate diamide <-> Triphosphate + Adenosyl cobyrinate diamide  (cytosol)
   Genes: peg.520

3. cob(I)alamin adenosyltransferase (rxn08194), EC 2.5.1.17
   ATP + Cbl <-> Calomide + Triphosphate  (cytosol)
   Genes: peg.520

4. Adenosylcobalamin 5'-phosphate synthase (rxn03538), EC 2.7.8.26
   alpha-Ribazole + Adenosylcobinamide-GDP <-> GMP + Calomide  (cytosol)
   Genes: peg.268

5. adenosylcobyric acid synthase (glutamine-hydrolysing) (rxn03540), EC 6.3.5.10
   4 H2O + 4 ATP + 4 L-Glutamine + Adenosyl cobyrinate diamide <-> 4 ADP + 4 Phosphate + 4 L-Glutamate + 4 H+ + Adenosylcobyric acid  (cytosol)
   Genes: peg.1156

6. rxn06979, EC 6.3.1.-
   2 H2O + 2 ATP + 2 L-Glutamine + Cobyrinate <-> 2 ADP + 2 Phosphate + 2 L-Glutamate + 2 H+ + Cob(II)yrinate diamide  (cytosol)
   Genes: peg.1068

7. L-Glutamate:tRNA(Glu) ligase (AMP-forming) (rxn06937), EC 6.1.1.24
   ATP + L-Glutamate + H+ + tRNA-Glu -> PPi + AMP + L-Glutamyl-tRNA-Glu  (cytosol)
   Genes: peg.470

8. L-glutamate-semialdehyde: NADP+ (rxn06591), EC 1.2.1.70
   NADPH + H+ + L-Glutamyl-tRNA-Glu <-> NADP + L-Glutamate1-semialdehyde + tRNA-Glu  (cytosol)
   Genes: peg.765

9. (S)-4-Amino-5-oxopentanoate 4,5-aminomutase (rxn01629), EC 5.4.3.8
   5-Aminolevulinate <-> L-Glutamate1-semialdehyde  (cytosol)
   Genes: peg.480

10. adenosylcobyric acid:(R)-1-aminopropan-2-ol ligase (ADP-forming) (rxn05054), EC 6.3.1.10
   ATP + 1-Aminopropan-2-ol + Adenosylcobyric acid <-> ADP + Phosphate + H+ + Adenosyl cobinamide  (cytosol)
   Genes: peg.1312

11. Adenosyl cobinamide kinase (rxn03536), EC 2.7.1.156
   ATP + Adenosyl cobinamide <-> ADP + H+ + Adenosyl cobinamide phosphate  (cytosol)
   Genes: peg.860

12. adenosylcobyric acid:(R)-1-aminopropan-2-yl phosphate ligase (rxn04384), EC 6.3.1.10
   ATP + (R)-1-Aminopropan-2-yl phosphate + Adenosylcobyric acid <-> ADP + Phosphate + 2 H+ + Adenosyl cobinamide phosphate  (cytosol)
   Genes: peg.1312

13. rxn04413, EC 2.7.1.156
   GTP + Adenosyl cobinamide <-> GDP + H+ + Adenosyl cobinamide phosphate  (cytosol)
   Genes: peg.860

14. Adenosyl cobinamide phosphate guanyltransferase (rxn03537), EC 2.7.7.62
   GTP + H+ + Adenosyl cobinamide phosphate <-> PPi + Adenosylcobinamide-GDP  (cytosol)
   Genes: peg.860

15. precorrin-6Y:NADP+ oxidoreductase (rxn03492), EC 1.3.1.54
   NADP + Precorrin 6B <-> NADPH + H+ + Precorrin 6A  (cytosol)
   Genes: peg.500

16. 5-Aminolevulinate hydro-lyase(adding 5-aminolevulinate and (rxn00029), EC 4.2.1.24
   2 5-Aminolevulinate -> 2 H2O + H+ + Porphobilinogen  (cytosol)
   Genes: peg.215

17. Porphobilinogen ammonia-lyase (polymerizing) (rxn00060), EC 4.3.1.8
   H2O + 4 Porphobilinogen -> 4 NH3 + Hydroxymethylbilane  (cytosol)
   Genes: peg.492

18. Hydroxymethylbilane hydro-lyase(cyclizing) (rxn02264), EC 4.2.1.75
   Hydroxymethylbilane <-> H2O + UroporphyrinogenIII  (cytosol)
   Genes: peg.113

19. Uroporphyrinogen-III carboxy-lyase (rxn02288), EC 4.1.1.37
   4 H+ + UroporphyrinogenIII <-> 4 CO2 + CoproporphyrinogenIII  (cytosol)
   Genes: peg.580

20. Coproporphyrinogen:oxygen oxidoreductase(decarboxylating) (rxn02303), EC 1.3.3.3
   O2 + 2 H+ + CoproporphyrinogenIII <-> 2 H2O + 2 CO2 + ProtoporphyrinogenIX  (cytosol)
   Genes: (peg.1578) or (peg.1307)

21. Protoporphyrinogen-IX:oxygen oxidoreductase (rxn02304), EC 1.3.3.4
   3 O2 + 2 ProtoporphyrinogenIX <-> 6 H2O + 2 Protoporphyrin  (cytosol)
   Genes: AUTOCOMPLETION

22. Mg-protoporphyrin IX magnesium-lyase (rxn02733), EC 6.6.1.1
   H2O + ATP + Mg_Mg + Protoporphyrin <-> ADP + Phosphate + 3 H+ + Mg-protoporphyrin IX  (cytosol)
   Genes: (peg.1051) or (peg.828) or (peg.286)

23. S-adenosyl-L-methionine:magnesium-protoporphyrin-IX (rxn02959), EC 2.1.1.11
   S-Adenosyl-L-methionine + Mg-protoporphyrin IX <-> S-Adenosyl-homocysteine + Mg-Protoporphyrin IX 13-monomethyl ester  (cytosol)
   Genes: peg.168

24. rxn07587, EC 2.1.1.195
   S-Adenosyl-L-methionine + Cobalt-precorrin 5B <-> S-Adenosyl-homocysteine + H+ + Cobalt-precorrin 6  (cytosol)
   Genes: peg.36

25. S-Adenosyl-L-methionine:1-precorrin-6Y C5,15-methyltransferase (rxn03491), EC 2.1.1.132
   2 S-Adenosyl-L-methionine + Precorrin 6B <-> CO2 + 2 S-Adenosyl-homocysteine + 2 H+ + Precorrin 8  (cytosol)
   Genes: peg.1264

26. S-adenosyl-L-methionine:precorrin-4 C11 methyltransferase (rxn03514), EC 2.1.1.133
   S-Adenosyl-L-methionine + Precorrin 4 <-> S-Adenosyl-homocysteine + H+ + Precorrin 5  (cytosol)
   Genes: peg.456

27. rxn07588, EC 2.1.1.-, 2.1.1.132
   S-Adenosyl-L-methionine + Cobalt-precorrin 6B <-> S-Adenosyl-homocysteine + H+ + Cobalt-precorrin 7  (cytosol)
   Genes: peg.1264

28. cobalt-precorrin-4 methyltransferase (rxn04048), EC 2.1.1.133
   S-Adenosyl-L-methionine + Cobalt-precorrin 4 <-> S-Adenosyl-homocysteine + Cobalt-precorrin 5  (cytosol)
   Genes: peg.456

29. S-Adenosyl-L-methionine:precorrin-4 C20-methyltransferase (rxn02775), EC 2.1.1.130
   S-Adenosyl-L-methionine + H+ + Precorrin 2 <-> S-Adenosyl-homocysteine + Precorrin 3A  (cytosol)
   Genes: peg.386

30. rxn07589, EC 2.1.1.196
   S-Adenosyl-L-methionine + Cobalt-precorrin 7 <-> CO2 + S-Adenosyl-homocysteine + Cobalt-precorrin 8  (cytosol)
   Genes: peg.1264

31. precorrin-3B C17-methyltransferase (rxn04047), EC 2.1.1.131
   S-Adenosyl-L-methionine + Cobalt-precorrin 3 <-> S-Adenosyl-homocysteine + H+ + Cobalt-precorrin 4  (cytosol)
   Genes: peg.1521

32. S-Adenosyl-L-methionine:uroporphyrin-III C-methyltransferase (rxn02287), EC 2.1.1.107
   2 S-Adenosyl-L-methionine + UroporphyrinogenIII <-> 2 S-Adenosyl-homocysteine + 2 H+ + Precorrin 2  (cytosol)
   Genes: peg.1690

33. S-Adenosyl-L-methionine:precorrin-3B C17-methyltransferase (rxn03513), EC 2.1.1.131
   S-Adenosyl-L-methionine + Precorrin 3B <-> S-Adenosyl-homocysteine + 2 H+ + Precorrin 4  (cytosol)
   Genes: peg.1521

34. S-Adenosyl-L-methionine:uroporphyrin-III C-methyltransferase (rxn02774), EC 1.3.1.76
   NAD + Precorrin 2 <-> NADH + H+ + Sirohydrochlorin  (cytosol)
   Genes: peg.1690

35. sirohydrochlorin cobalt-lyase (rxn04045), EC 4.99.1.3
   2 H+ + Co2+ + Sirohydrochlorin <-> Cobalt-precorrin 2  (cytosol)
   Genes: peg.643

36. precorrin-8X methylmutase (rxn04052), EC 5.4.1.2
   Cobalt-precorrin 8 <-> Cobyrinate  (cytosol)
   Genes: peg.1642

37. rxn07586, EC 3.7.1.12
   H2O + Cobalt-precorrin 5 <-> H+ + Acetaldehyde + Cobalt-precorrin 5B  (cytosol)
   Genes: peg.1521

38. Precorrin 8X 11,12-methylmutase (rxn03512), EC 5.4.1.2
   H+ + Precorrin 8 <-> Hydrogenobyrinate  (cytosol)
   Genes: peg.1642

39. precorrin-6A reductase (rxn04050), EC 1.3.1.54
   NADPH + H+ + Cobalt-precorrin 6 <-> NADP + Cobalt-precorrin 6B  (cytosol)
   Genes: peg.500

40. magnesium-protoporphyrin-IX 13-monomethyl ester,NADPH:oxygen (rxn04152), EC 1.14.13.81
   NADPH + O2 + H+ + Mg-Protoporphyrin IX 13-monomethyl ester <-> H2O + NADP + 13(1)-Hydroxy-Mg-protoporphyrin IX 13-monomethyl ester  (cytosol)
   Genes: peg.841

41. magnesium-protoporphyrin-IX 13-monomethyl ester,NADPH:oxygen (rxn04153), EC 1.14.13.81
   NADPH + O2 + H+ + 13(1)-Hydroxy-Mg-protoporphyrin IX 13-monomethyl ester <-> 2 H2O + NADP + 13(1)-Oxo-Mg-protoporphyrin IX 13-monomethyl ester  (cytosol)
   Genes: peg.841

42. magnesium-protoporphyrin-IX 13-monomethyl ester,NADPH:oxygen (rxn04154), EC 1.14.13.81
   NADPH + O2 + 13(1)-Oxo-Mg-protoporphyrin IX 13-monomethyl ester <-> 2 H2O + NADP + Divinylprotochlorophyllide  (cytosol)
   Genes: peg.841

43. chlorophyllide-a:NADP+ 7,8-oxidoreductase (rxn04162), EC 1.3.1.33
   NADP + Divinyl chlorophyllide a <-> NADPH + 2 H+ + Divinylprotochlorophyllide  (cytosol)
   Genes: (peg.539) or (peg.631)

44. Protoporphyrin ferro-lyase (rxn00224), EC 4.99.1.1
   Protoporphyrin + Fe2+ <-> Heme + 2 H+  (cytosol)
   Genes: peg.522

45. Heme O synthase (rxn08707), EC 2.5.1.-
   H2O + Heme + Farnesyldiphosphate <-> PPi + hemeO  (cytosol)
   Genes: peg.445

46. L-threonine-O-3-phosphate carboxy-lyase (rxn04385), EC 4.1.1.81
   H+ + L-Threonine phosphate -> CO2 + (R)-1-Aminopropan-2-yl phosphate  (cytosol)
   Genes: peg.198

47. Uroporphyrinogen I carboxy-lyase (rxn03384), EC 4.1.1.37
   4 H+ + UroporphyrinogenI <-> 4 CO2 + CoproporphyrinogenI  (cytosol)
   Genes: peg.580

48. Nicotinate-nucleotide:dimethylbenzimidazole (rxn02897), EC 2.4.2.21
   Nicotinate ribonucleotide + Dimethylbenzimidazole <-> H+ + Niacin + alpha-Ribazole 5'-phosphate  (cytosol)
   Genes: peg.436

49. alpha-ribazole 5-phosphate phosphatase (rxn03150), EC 3.1.3.73
   H2O + alpha-Ribazole 5'-phosphate -> Phosphate + H+ + alpha-Ribazole  (cytosol)
   Genes: INITIALGAPFILLING

50. chlorophyllide-a:phytyl-diphosphate phytyltransferase (rxn04161), EC 2.5.1.62
   Chlorophyllide + Phytyl diphosphate <-> PPi + Chlorophyll a  (cytosol)
   Genes: peg.425

51. Chlorophyllide-a:NADP+ 7,8-oxidoreductase (rxn02716), EC 1.3.1.33
   NADP + Chlorophyllide <-> NADPH + 2 H+ + Protochlorophyllide  (cytosol)
   Genes: (peg.539) or (peg.631)

52. rxn04160, EC 1.18.-.-
   ATP + Protochlorophyllide <-> ADP + Phosphate + Chlorophyllide  (cytosol)
   Genes: peg.540 and peg.541 and peg.542